One subsystem of Path2Models BMID000000142412, a genome-scale metabolic model of Singulisphaera acidiphila (strain ATCC BAA-1392 / DSM 18658 / VKM B-2454 / MOB10): 19 reactions and 17 genes.
The model assigns no subsystems; reactions are grouped by the KEGG pathway of their KEGG reaction, so a group may be only a fragment of its pathway. Arrows are two-way because the pipeline did not curate directions.

reaction | equation | compartment | EC | gene rule | PMID
Acetyl-CoA:acetyl-CoA C-acetyltransferase | CoA + acetoacetyl-CoA(4-) ⇌ 2 acetyl-CoA(4-) | intracellular | 2.3.1.16, 2.3.1.9 | Sinac_6120 | -
(S)-3-Hydroxy-3-methylglutaryl-CoA hydro-lyase (trans-3-methylglutaconyl-CoA-forming) | H2O + 3-methylglutaconyl-CoA ⇌ (3S)-3-hydroxy-3-methylglutaryl-CoA(5-) | intracellular | 4.2.1.18 | Sinac_6116 | -
3-Hydroxyisopentyl-CoA hydro-lyase | H2O + 3-methylbut-2-enoyl-CoA ⇌ 3-hydroxyisovaleryl-CoA | intracellular | 4.2.1.17 | Sinac_3405 | -
(2S,3S)-3-Hydroxy-2-methylbutanoyl-CoA hydro-liase | H2O + 2-methylbut-2-enoyl-CoA ⇌ (2S,3S)-3-hydroxy-2-methylbutanoyl-CoA(4-) | intracellular | 4.2.1.17 | Sinac_3405 | -
(2S,3S)-3-hydroxy-2-methylbutanoyl-CoA:NAD+ oxidoreductase | H(+) + NADH(2-) + 2-methylacetoacetyl-CoA(4-) ⇌ (2S,3S)-3-hydroxy-2-methylbutanoyl-CoA(4-) + NAD(+) | intracellular | 1.1.1.178, 1.1.1.35 | Sinac_3405 | -
enzyme N6-(dihydrolipoyl)lysine:NAD+ oxidoreductase | H(+) + NADH(2-) + Enzyme N6-(lipoyl)lysine ⇌ dihydrolipoylprotein + NAD(+) | intracellular | 1.8.1.4 | Sinac_6538 or Sinac_6547 or Sinac_5038 or Sinac_5039 or Sinac_6536 or Sinac_6537 or Sinac_6548 or Sinac_6549 or Sinac_6550 | -
(S)-2-methylbutanoyl-CoA:enzyme N6-(dihydrolipoyl)lysine S-(2-methylbutanoyl)transferase | dihydrolipoylprotein + 2-methylbutanoyl-CoA ⇌ CoA + [Dihydrolipoyllysine-residue (2-methylpropanoyl)transferase] S-(2-methylbutanoyl)dihydrolipoyllysine | intracellular | 2.3.1.168 | Sinac_6538 or Sinac_6547 | -
R07604 | H(+) + [Dihydrolipoyllysine-residue (2-methylpropanoyl)transferase] S-(2-methylbutanoyl)dihydrolipoyllysine + Thiamine diphosphate ⇌ 2-Methyl-1-hydroxybutyl-TPP + Enzyme N6-(lipoyl)lysine | intracellular | 1.2.4.4 | Sinac_6538 or Sinac_6547 | -
R07603 | 2 H(+) + (S)-3-methyl-2-oxovalerate + Thiamine diphosphate ⇌ CO(2) + 2-Methyl-1-hydroxybutyl-TPP | intracellular | 1.2.4.4 | Sinac_6538 or Sinac_6547 | -
(S)-Methylmalonate semialdehyde:NAD+ oxidoreductase (CoA-propanoylating) | CoA + NAD(+) + (S)-methylmalonate semialdehyde ⇌ NADH(2-) + CO(2) + propionyl-CoA(4-) | intracellular | 1.2.1.27 | Sinac_4745 | -
3-Hydroxy-2-methylpropanoate:NAD+ oxidoreductase | 3-hydroxy-2-isobutyrate + NAD(+) ⇌ H(+) + NADH(2-) + (S)-methylmalonate semialdehyde | intracellular | 1.1.1.31, 1.1.1.35 | Sinac_3405 | -
L-leucine:NAD+ oxidoreductase (deaminating) | H(+) + NADH(2-) + NH4(+) + 4-methyl-2-oxopentanoate ⇌ L-leucine zwitterion + H2O + NAD(+) | intracellular | 1.4.1.9 | Sinac_5020 or Sinac_5243 or Sinac_6322 | -
L-Leucine:2-oxoglutarate aminotransferase | 4-methyl-2-oxopentanoate + L-glutamate ⇌ L-leucine zwitterion + 2-oxoglutarate | intracellular | 2.6.1.42, 2.6.1.6, 2.6.1.67 | Sinac_5020 or Sinac_5243 or Sinac_6322 | -
L-Valine:2-oxoglutarate aminotransferase | 3-methyl-2-oxobutanoate + L-glutamate ⇌ L-valine zwitterion + 2-oxoglutarate | intracellular | 2.6.1.42, 2.6.1.6 | Sinac_5020 or Sinac_5243 or Sinac_6322 | -
L-Isoleucine:2-oxoglutarate aminotransferase | 2-oxoglutarate + L-isoleucine zwitterion ⇌ (S)-3-methyl-2-oxovalerate + L-glutamate | intracellular | 2.6.1.42, 2.6.1.67 | Sinac_5020 or Sinac_5243 or Sinac_6322 | -
L-Isoleucine:oxygen oxidoreductase (deaminating) | H2O + L-isoleucine zwitterion + dioxygen ⇌ NH4(+) + hydrogen peroxide + (S)-3-methyl-2-oxovalerate | intracellular | 1.4.3.2 | Sinac_5020 or Sinac_5243 or Sinac_6322 | -
L-Valine:NAD+ oxidoreductase(deaminating) | H(+) + NADH(2-) + NH4(+) + 3-methyl-2-oxobutanoate ⇌ L-valine zwitterion + H2O + NAD(+) | intracellular | 1.4.1.23, 1.4.1.9 | Sinac_5020 or Sinac_5243 or Sinac_6322 | -
Methylmalonyl-CoA epimerase | (R)-methylmalonyl-CoA(5-) ⇌ (S)-methylmalonyl-CoA(5-) | intracellular | 5.1.99.1 | Sinac_2478 | -
(S)-3-Hydroxyisobutyryl-CoA hydro-lyase | H2O + methacrylyl-CoA ⇌ (S)-3-hydroxyisobutyryl-CoA | intracellular | 4.2.1.17 | Sinac_3405 | -

Subsystem: Valine, leucine and isoleucine degradation